Phenylalanine, tyrosine and tryptophan biosynthesis in Aerococcus urinae
Subsystem of 1376.123 (emmamglass/ProbioticsAndWomensHealth), a genome-scale metabolic model of Aerococcus urinae. It holds 14 reactions and 18 genes.
The model file names no subsystems; reactions are grouped by the subsystem or pathway that their identifiers have in BiGG, VMH, KEGG or MetaCyc, so a group may be only a fragment of its pathway.
The model names genes by KEGG entries, such as baco:OXB_2668. These are probably homologs, not this organism's own genes.

reaction | equation | compartment | EC | gene rule | PMID
rxn19253_c: L-Arogenate hydro-lyase (decarboxylating) | Pretyrosine + H+ -> L-Phenylalanine + H2O + CO2 | cytosol | 4.2.1.51, 4.2.1.91 | baco:OXB_2668 or anx:ACH33_05130 or ysi:BF17_12295 or kma:B9H00_07035 or vsa:VSAL_I1534 or lne:FZC33_18180 or bfm:BP422_23775 | -
rxn37694_c: L-arogenate:2-oxoglutarate aminotransferase | Oxaloacetate + Pretyrosine <-> L-Aspartate + Prephenate | cytosol | 2.6.1.57, 2.6.1.78 | mdv:C5Q96_00430 | -
rxn33346_c: Prephenate Dehydratase | Prephenate + H+ -> Phenylpyruvate + H2O + CO2 | cytosol | 4.2.1.51, 4.2.1.91 | baco:OXB_2668 or anx:ACH33_05130 or ysi:BF17_12295 or kma:B9H00_07035 or vsa:VSAL_I1534 or lne:FZC33_18180 or bfm:BP422_23775 | -
rxn38043_c: ANS | Chorismate + L-Glutamine -> Pyruvate + L-Glutamate + H+ + Anthranilate | cytosol | 4.1.3.27 | sen:SACE_5354 | -
rxn38274_c: ANPRT | Anthranilate + PRPP -> PPi + H+ + N-5-phosphoribosyl-anthranilate | cytosol | 2.4.2.18 | aun:AWM73_00635 or daa:AKL17_1428 | -
rxn28082_c: Pra Isomerase | N-5-phosphoribosyl-anthranilate <-> 1-(2-carboxyphenylamino)-1-deoxyribulose 5-phosphate | cytosol | 5.3.1.24 | aun:AWM73_00625 | -
rxn33706_c: 1-(2-Carboxyphenylamino)-1-deoxy-D-ribulose-5-phosphate | H+ + 1-(2-carboxyphenylamino)-1-deoxyribulose 5-phosphate -> H2O + CO2 + Indoleglycerol phosphate | cytosol | 4.1.1.48 | aun:AWM73_00630 | -
rxn33281_c: (1S,2R)-1-C-(Indol-3-Yl)Glycerol 3-Phosphate D-Glyceraldehyde-3-Phosphate-Lyase | Indoleglycerol phosphate <-> indol + Glyceraldehyde3-phosphate | cytosol | 4.1.2.8, 4.2.1.20 | aun:AWM73_08975 or aun:AWM73_00615 or aun:AWM73_00620 | -
rxn30979_c: L-Serine hydro-lyase (adding indoleglycerol-phosphate) | L-Serine + indol -> L-Tryptophan + H2O | cytosol | 4.2.1.122, 4.2.1.20 | aun:AWM73_08975 or aun:AWM73_00615 or aun:AWM73_00620 | -
rxn32242_c: Chorismate Pyruvate-Lyase (Amino-Accepting; Anthranilate-Forming) | NH3 + Chorismate -> H2O + Pyruvate + H+ + Anthranilate | cytosol | 4.1.3.27 | sen:SACE_5354 | -
rxn27110_c: Shikimate 5-Dehydrogenase | Shikimate + NADP <-> NADPH + H+ + 3-Dehydroshikimate | cytosol | 1.1.1.25, 1.1.1.282 | aun:AWM73_08055 | -
rxn30580_c: 3-DEHYDROQUINATE-DEHYDRATASE-RXN | 5-Dehydroquinate <-> 3-Dehydroshikimate + H2O | cytosol | 4.2.1.10 | aun:AWM73_08045 | -
rxn01332_c: Phosphoenolpyruvate:D-Erythrose-4-Phosphate C-(1-Carboxyvinyl)Transferase (Phosphate Hydrolysing, 2-Carboxy-2-Oxoethyl-Forming) | H2O + Phosphoenolpyruvate + D-Erythrose4-phosphate -> DAHP + Phosphate | cytosol | 2.5.1.54, 4.1.2.15 | - | -
rxn02212_c: 2-Dehydro-3-Deoxy-D-Arabino-Heptonate 7-Phosphate Phosphate-Lyase (Cyclyzing) | DAHP -> Phosphate + 5-Dehydroquinate | cytosol | 4.2.3.4 | - | -

Genes: baco:OXB_2668, anx:ACH33_05130, ysi:BF17_12295, kma:B9H00_07035, vsa:VSAL_I1534, lne:FZC33_18180, bfm:BP422_23775, aun:AWM73_08975, aun:AWM73_00615, aun:AWM73_00620, mdv:C5Q96_00430, aun:AWM73_00625, aun:AWM73_00630, aun:AWM73_00635, daa:AKL17_1428, aun:AWM73_08045, sen:SACE_5354, aun:AWM73_08055